# Biosynthesis of cofactors - Rhodoferax koreensis (part 2 of 2)
KEGG pathway rhy01240
Organism: Rhodoferax koreensis (Prokaryotes > Bacteria > Betaproteobacteria > Rhodoferax)
Genes are placed on KEGG's reference pathway by orthology. The organism may not use every step.

## Cobalamin biosynthesis, anaerobic, uroporphyrinogen III => sirohydrochlorin => cobyrinate a,c-diamide (module M00924, partly present)
8) Cobalt-precorrin 5B => Cobalt-precorrin 6. Reaction R07773. No gene is listed for this step.
9) Cobalt-precorrin 6 => Cobalt-dihydro-precorrin 6. Cobalt-precorrin 6 + NADH + H+ <=> Cobalt-dihydro-precorrin 6 + NAD+ (R05812, EC 1.3.1.106). Catalysed by precorrin-6A/cobalt-precorrin-6A reductase: RD110_04620.
10) Cobalt-dihydro-precorrin 6 => Cobalt-precorrin 7. Cobalt-dihydro-precorrin 6 + S-Adenosyl-L-methionine <=> Cobalt-precorrin 7 + S-Adenosyl-L-homocysteine + CO2 (R07774, EC 2.1.1.196). Catalysed by precorrin-6B C5,15-methyltransferase / cobalt-precorrin-6B C5,C15-methyltransferase: RD110_04615.
11) Cobalt-precorrin 7 => Cobalt-precorrin 8. Cobalt-precorrin 7 + S-Adenosyl-L-methionine <=> Cobalt-precorrin 8 + S-Adenosyl-L-homocysteine (R07775, EC 2.1.1.289). Catalysed by precorrin-6B C5,15-methyltransferase / cobalt-precorrin-6B C5,C15-methyltransferase: RD110_04615.
12) Cobalt-precorrin 8 <=> Cobyrinate (R05814, EC 5.4.99.60). Catalysed by precorrin-8X/cobalt-precorrin-8 methylmutase: cobH.
13) Cobyrinate => Cob(II)yrinate a,c diamide. Cobyrinate + 2 L-Glutamine + 2 ATP + 2 H2O <=> Cob(II)yrinate a,c diamide + 2 L-Glutamate + 2 ADP + 2 Orthophosphate (R05815, EC 6.3.5.11). Catalysed by cobyrinic acid a,c-diamide synthase: RD110_11230.

## Pimeloyl-ACP biosynthesis, BioC-BioH pathway, malonyl-ACP => pimeloyl-ACP (module M00572, partly present)
1) Malonyl-[acyl-carrier protein] => Malonyl-[acp] methyl ester. S-Adenosyl-L-methionine + Malonyl-[acyl-carrier protein] <=> S-Adenosyl-L-homocysteine + Malonyl-[acp] methyl ester (R09543, EC 2.1.1.197). Catalysed by malonyl-CoA O-methyltransferase: RD110_23500.
2) Malonyl-[acp] methyl ester => 3-Ketoglutaryl-[acp] methyl ester. Malonyl-[acp] methyl ester + Malonyl-[acyl-carrier protein] <=> 3-Ketoglutaryl-[acp] methyl ester + CO2 + Acyl-carrier protein (R10115, EC 2.3.1.179). Catalysed by 3-oxoacyl-[acyl-carrier-protein] synthase II: RD110_06965.
3) 3-Ketoglutaryl-[acp] methyl ester => 3-Hydroxyglutaryl-[acp] methyl ester. 3-Ketoglutaryl-[acp] methyl ester + NADPH + H+ <=> 3-Hydroxyglutaryl-[acp] methyl ester + NADP+ (R10116, EC 1.1.1.100). Catalysed by 3-oxoacyl-[acyl-carrier protein] reductase: RD110_00060, RD110_02510, fabG (RD110_04670), RD110_05585, RD110_06255, fabG (RD110_06955), RD110_10375, RD110_11790, RD110_13250, RD110_17645, RD110_24515, RD110_24645.
4) 3-Hydroxyglutaryl-[acp] methyl ester => Enoylglutaryl-[acp] methyl ester. 3-Hydroxyglutaryl-[acp] methyl ester <=> Enoylglutaryl-[acp] methyl ester + H2O (R10117, EC 4.2.1.59). Catalysed by 3-hydroxyacyl-[acyl-carrier-protein] dehydratase: RD110_19755.
5) Enoylglutaryl-[acp] methyl ester => Glutaryl-[acp] methyl ester. Enoylglutaryl-[acp] methyl ester + NADPH + H+ <=> Glutaryl-[acp] methyl ester + NADP+ (R10118, EC 1.3.1.10). Catalysed by enoyl-[acyl-carrier protein] reductase I: RD110_14510.
6) Glutaryl-[acp] methyl ester => 3-Ketopimeloyl-[acp] methyl ester. Glutaryl-[acp] methyl ester + Malonyl-[acyl-carrier protein] <=> 3-Ketopimeloyl-[acp] methyl ester + CO2 + Acyl-carrier protein (R10119, EC 2.3.1.179). Catalysed by 3-oxoacyl-[acyl-carrier-protein] synthase II: RD110_06965.
7) 3-Ketopimeloyl-[acp] methyl ester => 3-Hydroxypimeloyl-[acp] methyl ester. 3-Ketopimeloyl-[acp] methyl ester + NADPH + H+ <=> 3-Hydroxypimeloyl-[acp] methyl ester + NADP+ (R10120, EC 1.1.1.100). Catalysed by 3-oxoacyl-[acyl-carrier protein] reductase: RD110_00060, RD110_02510, fabG, RD110_05585, RD110_06255, RD110_10375, RD110_11790, RD110_13250, RD110_17645, RD110_24515, RD110_24645.
8) 3-Hydroxypimeloyl-[acp] methyl ester => Enoylpimeloyl-[acp] methyl ester. 3-Hydroxypimeloyl-[acp] methyl ester <=> Enoylpimeloyl-[acp] methyl ester + H2O (R10121, EC 4.2.1.59). Catalysed by 3-hydroxyacyl-[acyl-carrier-protein] dehydratase: RD110_19755.
9) Enoylpimeloyl-[acp] methyl ester => Pimeloyl-[acyl-carrier protein] methyl ester. Enoylpimeloyl-[acp] methyl ester + NADPH + H+ <=> Pimeloyl-[acyl-carrier protein] methyl ester + NADP+ (R10122, EC 1.3.1.10). Catalysed by enoyl-[acyl-carrier protein] reductase I: RD110_14510.
10) Pimeloyl-[acyl-carrier protein] methyl ester => Pimeloyl-[acyl-carrier protein]. Reaction R09725. No gene is listed for this step.

## NAD biosynthesis, tryptophan => quinolinate => NAD (module M00912, partly present)
1) L-Tryptophan => L-Formylkynurenine. L-Tryptophan + Oxygen <=> L-Formylkynurenine (R00678, EC 1.13.11.11). Catalysed by tryptophan 2,3-dioxygenase: RD110_21425.
2) L-Formylkynurenine => L-Kynurenine. L-Formylkynurenine + H2O <=> Formate + L-Kynurenine (R01959, EC 3.5.1.9). Catalysed by arylformamidase: RD110_02375, RD110_08250, RD110_19115, RD110_24560.
3) L-Kynurenine => 3-Hydroxy-L-kynurenine. Reaction R01960. No gene is listed for this step.
4) 3-Hydroxy-L-kynurenine => 3-Hydroxyanthranilate. 3-Hydroxy-L-kynurenine + H2O <=> 3-Hydroxyanthranilate + L-Alanine (R02668, EC 3.7.1.3). Catalysed by kynureninase: RD110_19845.
5) 3-Hydroxyanthranilate => 2-Amino-3-carboxymuconate semialdehyde. 3-Hydroxyanthranilate + Oxygen <=> 2-Amino-3-carboxymuconate semialdehyde (R02665, EC 1.13.11.6). Catalysed by 3-hydroxyanthranilate 3,4-dioxygenase: RD110_02345.
6) 2-Amino-3-carboxymuconate semialdehyde => Quinolinate. Quinolinate + H2O <=> 2-Amino-3-carboxymuconate semialdehyde (R04293). Non-enzymatic.
7) Quinolinate => Nicotinate D-ribonucleotide. Reaction R03348 (RD110_18825), as in step 3 of module M00115.
8) Nicotinate D-ribonucleotide => Deamino-NAD+. Reaction R03005 (RD110_13570), as in step 4 of module M00115.
9) Deamino-NAD+ => NAD+. Reaction R00257 (RD110_14250), as in step 5 of module M00115.

## De novo pyrimidine biosynthesis, glutamine (+ PRPP) => UMP (module M00051, partly present)
1) L-Glutamine => Carbamoyl phosphate. 2 ATP + L-Glutamine + HCO3- + H2O <=> 2 ADP + Orthophosphate + L-Glutamate + Carbamoyl phosphate (R00575, EC 6.3.5.5). Catalysed by carbamoyl-phosphate synthase large subunit: carB (RD110_19720); carbamoyl-phosphate synthase small subunit: RD110_19725.
2) Carbamoyl phosphate => N-Carbamoyl-L-aspartate. Carbamoyl phosphate + L-Aspartate <=> Orthophosphate + N-Carbamoyl-L-aspartate (R01397, EC 2.1.3.2). Catalysed by aspartate carbamoyltransferase catalytic subunit: RD110_06610, RD110_11645.
3) N-Carbamoyl-L-aspartate => (S)-Dihydroorotate. (S)-Dihydroorotate + H2O <=> N-Carbamoyl-L-aspartate (R01993, EC 3.5.2.3). Catalysed by dihydroorotase: RD110_03980, RD110_06615.
4) (S)-Dihydroorotate => Orotate. (S)-Dihydroorotate + Quinone <=> Orotate + Hydroquinone (R01868, EC 1.3.5.2). Catalysed by dihydroorotate dehydrogenase: RD110_16210.
5) Orotate + 5-Phospho-alpha-D-ribose 1-diphosphate => Orotidine 5'-phosphate. Orotidine 5'-phosphate + Diphosphate <=> Orotate + 5-Phospho-alpha-D-ribose 1-diphosphate (R01870, EC 2.4.2.10). Catalysed by orotate phosphoribosyltransferase: RD110_01335.
6) Orotidine 5'-phosphate => UMP. Orotidine 5'-phosphate <=> UMP + CO2 (R00965, EC 4.1.1.23). Catalysed by orotidine-5'-phosphate decarboxylase: RD110_25145.

## Thiamine biosynthesis, prokaryotes, AIR (+ DXP/glycine) => TMP/TPP (module M00895, partly present)
1) Sulfur-carrier protein => Adenylyl-[sulfur-carrier protein]. Reaction R07459. No gene is listed for this step.
2) Adenylyl-[sulfur-carrier protein] => Thiocarboxy-[sulfur-carrier protein]. Reaction R07461. No gene is listed for this step.
3) New starting compound: Glycine => Iminoglycine. Glycine + Oxygen <=> Iminoglycine + Hydrogen peroxide (R07463, EC 1.4.3.19). Catalysed by glycine oxidase: RD110_15945.
4) 1-Deoxy-D-xylulose 5-phosphate + Iminoglycine + Thiocarboxy-[sulfur-carrier protein] => 2-[(2R,5Z)-2-Carboxy-4-methylthiazol-5(2H)-ylidene]ethyl phosphate. 1-Deoxy-D-xylulose 5-phosphate + Iminoglycine + Thiocarboxy-[sulfur-carrier protein] <=> 2-[(2R,5Z)-2-Carboxy-4-methylthiazol-5(2H)-ylidene]ethyl phosphate + Sulfur-carrier protein + 2 H2O (R10247, EC 2.8.1.10). Catalysed by thiazole synthase: RD110_15955.
5) 2-[(2R,5Z)-2-Carboxy-4-methylthiazol-5(2H)-ylidene]ethyl phosphate => 2-(2-Carboxy-4-methylthiazol-5-yl)ethyl phosphate. Reaction R09977. No gene is listed for this step.
6) New starting compound: Aminoimidazole ribotide => 4-Amino-2-methyl-5-(phosphooxymethyl)pyrimidine. Aminoimidazole ribotide + S-Adenosyl-L-methionine <=> 4-Amino-2-methyl-5-(phosphooxymethyl)pyrimidine + 5'-Deoxyadenosine + L-Methionine + Formate + CO (R03472, EC 4.1.99.17). Catalysed by phosphomethylpyrimidine synthase: RD110_15490.
7) 4-Amino-2-methyl-5-(phosphooxymethyl)pyrimidine => 4-Amino-5-hydroxymethyl-2-methylpyrimidine diphosphate. ATP + 4-Amino-2-methyl-5-(phosphooxymethyl)pyrimidine <=> ADP + 4-Amino-5-hydroxymethyl-2-methylpyrimidine diphosphate (R04509, EC 2.7.4.7). Catalysed by hydroxymethylpyrimidine/phosphomethylpyrimidine kinase: RD110_05935, RD110_15940.
8) 4-Amino-5-hydroxymethyl-2-methylpyrimidine diphosphate + 2-(2-Carboxy-4-methylthiazol-5-yl)ethyl phosphate => Thiamin monophosphate. 4-Amino-5-hydroxymethyl-2-methylpyrimidine diphosphate + 2-(2-Carboxy-4-methylthiazol-5-yl)ethyl phosphate <=> Thiamin monophosphate + Diphosphate + CO2 (R10712, EC 2.5.1.3). Catalysed by thiamine-phosphate pyrophosphorylase: RD110_15960.
9) Thiamin monophosphate => Thiamin diphosphate. ATP + Thiamin monophosphate <=> ADP + Thiamin diphosphate (R00617, EC 2.7.4.16). Catalysed by thiamine-monophosphate kinase: RD110_04135.

## Ubiquinone biosynthesis, prokaryotes, chorismate (+ polyprenyl-PP) => ubiquinol (module M00117, partly present)
1) Chorismate <=> 4-Hydroxybenzoate. Reaction R01302. No gene is listed for this step.
2) 4-Hydroxybenzoate + all-trans-Polyprenyl diphosphate => 4-Hydroxy-3-polyprenylbenzoate. all-trans-Polyprenyl diphosphate + 4-Hydroxybenzoate <=> 4-Hydroxy-3-polyprenylbenzoate + Diphosphate (R05000, EC 2.5.1.39). Catalysed by 4-hydroxybenzoate polyprenyltransferase: RD110_02245.
3) 4-Hydroxy-3-polyprenylbenzoate => 2-Polyprenylphenol. Reaction R04985. No gene is listed for this step.
4) 2-Polyprenylphenol => 2-Polyprenyl-6-hydroxyphenol. Reaction R08768. No gene is listed for this step.
5) 2-Polyprenyl-6-hydroxyphenol => 2-Polyprenyl-6-methoxyphenol. 2-Polyprenyl-6-hydroxyphenol + S-Adenosyl-L-methionine <=> 2-Polyprenyl-6-methoxyphenol + S-Adenosyl-L-homocysteine (R08769, EC 2.1.1.222). Catalysed by 2-polyprenyl-6-hydroxyphenyl methylase / 3-demethylubiquinone-9 3-methyltransferase: RD110_07840.
6) 2-Polyprenyl-6-methoxyphenol => 2-Methoxy-6-all-trans-polyprenyl-1,4-benzoquinol. Reaction R12658. No gene is listed for this step.
7) 2-Methoxy-6-all-trans-polyprenyl-1,4-benzoquinol => 5-Methoxy-2-methyl-3-(all-trans-polyprenyl)benzene-1,4-diol. S-Adenosyl-L-methionine + 2-Methoxy-6-all-trans-polyprenyl-1,4-benzoquinol <=> S-Adenosyl-L-homocysteine + 5-Methoxy-2-methyl-3-(all-trans-polyprenyl)benzene-1,4-diol (R09737, EC 2.1.1.201). Catalysed by demethylmenaquinone methyltransferase / 2-methoxy-6-polyprenyl-1,4-benzoquinol methylase: RD110_21295.
8) 5-Methoxy-2-methyl-3-(all-trans-polyprenyl)benzene-1,4-diol => 3-Demethylubiquinol. 5-Methoxy-2-methyl-3-(all-trans-polyprenyl)benzene-1,4-diol + Reduced acceptor + Oxygen <=> 3-Demethylubiquinol + Acceptor + H2O (R12067, EC 1.14.99.60). Catalysed by 3-demethoxyubiquinol 3-hydroxylase: RD110_06105.
9) 3-Demethylubiquinol => Ubiquinol. S-Adenosyl-L-methionine + 3-Demethylubiquinol <=> S-Adenosyl-L-homocysteine + Ubiquinol (R12657, EC 2.1.1.64). Catalysed by 2-polyprenyl-6-hydroxyphenyl methylase / 3-demethylubiquinone-9 3-methyltransferase: RD110_07840.

## Pyridoxal phosphate biosynthesis, erythrose-4P => pyridoxal-P (module M00124, partly present)
1) D-Erythrose 4-phosphate <=> 4-Phospho-D-erythronate. Reaction R01825. No gene is listed for this step.
2) 4-Phospho-D-erythronate <=> 2-Oxo-3-hydroxy-4-phosphobutanoate. Reaction R04210. No gene is listed for this step.
3) 2-Oxo-3-hydroxy-4-phosphobutanoate <=> O-Phospho-4-hydroxy-L-threonine. O-Phospho-4-hydroxy-L-threonine + 2-Oxoglutarate <=> 2-Oxo-3-hydroxy-4-phosphobutanoate + L-Glutamate (R05085, EC 2.6.1.52). Catalysed by phosphoserine aminotransferase: RD110_07825.
4) O-Phospho-4-hydroxy-L-threonine => 2-Amino-3-oxo-4-phosphonooxybutyrate. O-Phospho-4-hydroxy-L-threonine + NAD+ <=> 2-Amino-3-oxo-4-phosphonooxybutyrate + NADH + H+ (R05681, EC 1.1.1.262). Catalysed by 4-hydroxythreonine-4-phosphate dehydrogenase: RD110_06260, RD110_20435.
5) 2-Amino-3-oxo-4-phosphonooxybutyrate => 3-Amino-2-oxopropyl phosphate. 2-Amino-3-oxo-4-phosphonooxybutyrate <=> 3-Amino-2-oxopropyl phosphate + CO2 (R07406, EC 1.1.1.262). Catalysed by 4-hydroxythreonine-4-phosphate dehydrogenase: RD110_06260, RD110_20435.
6) 3-Amino-2-oxopropyl phosphate => Pyridoxine phosphate. 3-Amino-2-oxopropyl phosphate + 1-Deoxy-D-xylulose 5-phosphate <=> Pyridoxine phosphate + Orthophosphate + 2 H2O (R05838, EC 2.6.99.2). Catalysed by pyridoxine 5-phosphate synthase: RD110_07025.
7) Pyridoxine phosphate => Pyridoxal phosphate. Pyridoxine phosphate + Oxygen <=> Hydrogen peroxide + Pyridoxal phosphate (R00278, EC 1.4.3.5). Catalysed by pyridoxamine 5'-phosphate oxidase: RD110_13130.

## Pantothenate biosynthesis, valine/L-aspartate => pantothenate (module M00119, partly present)
1) L-Valine <=> 3-Methyl-2-oxobutanoic acid. L-Valine + 2-Oxoglutarate <=> 3-Methyl-2-oxobutanoic acid + L-Glutamate (R01214, EC 2.6.1.42). Catalysed by branched-chain amino acid aminotransferase: RD110_01225.
2) 3-Methyl-2-oxobutanoic acid => 2-Dehydropantoate. 5,10-Methylenetetrahydrofolate + 3-Methyl-2-oxobutanoic acid + H2O <=> Tetrahydrofolate + 2-Dehydropantoate (R01226, EC 2.1.2.11). Catalysed by 3-methyl-2-oxobutanoate hydroxymethyltransferase: RD110_05375.
3) 2-Dehydropantoate => (R)-Pantoate. (R)-Pantoate + NADP+ <=> 2-Dehydropantoate + NADPH + H+ (R02472, EC 1.1.1.169). Catalysed by 2-dehydropantoate 2-reductase: RD110_00980, RD110_03065, RD110_13460, RD110_17470, RD110_25100.
4) New starting compound: L-Aspartate => beta-Alanine. Reaction R00489. No gene is listed for this step.
5) (R)-Pantoate + beta-Alanine => Pantothenate. ATP + (R)-Pantoate + beta-Alanine <=> AMP + Diphosphate + Pantothenate (R02473, EC 6.3.2.1). Catalysed by pantoate--beta-alanine ligase: RD110_06480.

## C1-unit interconversion, prokaryotes (module M00140, partly present)
1) Tetrahydrofolate => 5,10-Methylenetetrahydrofolate. 5,10-Methylenetetrahydrofolate + Glycine + H2O <=> Tetrahydrofolate + L-Serine (R00945, EC 2.1.2.1). Catalysed by glycine hydroxymethyltransferase: glyA (RD110_18945).
2) 5,10-Methylenetetrahydrofolate <=> 5,10-Methenyltetrahydrofolate. 5,10-Methylenetetrahydrofolate + NADP+ <=> 5,10-Methenyltetrahydrofolate + NADPH (R01220, EC 1.5.1.5). Catalysed by methylenetetrahydrofolate dehydrogenase (NADP+) / methenyltetrahydrofolate cyclohydrolase: RD110_16190.
3) 5,10-Methenyltetrahydrofolate <=> 10-Formyltetrahydrofolate. 5,10-Methenyltetrahydrofolate + H2O <=> 10-Formyltetrahydrofolate + H+ (R01655, EC 3.5.4.9). Catalysed by methylenetetrahydrofolate dehydrogenase (NADP+) / methenyltetrahydrofolate cyclohydrolase: RD110_16190.
4) 10-Formyltetrahydrofolate => Tetrahydrofolate. Reaction R00943. No gene is listed for this step.

## Further reactions
- 1,4-Dihydroxy-2-naphthoyl-CoA => 1,4-Dihydroxy-2-naphthoate. 1,4-Dihydroxy-2-naphthoyl-CoA + H2O <=> 1,4-Dihydroxy-2-naphthoate + CoA (R07262, EC 3.1.2.28). Catalysed by 1,4-dihydroxy-2-naphthoyl-CoA hydrolase: RD110_00595.
- Demethylmenaquinol => Menaquinol. Demethylmenaquinol + S-Adenosyl-L-methionine <=> Menaquinol + S-Adenosyl-L-homocysteine (R09736, EC 2.1.1.163). Catalysed by demethylmenaquinone methyltransferase / 2-methoxy-6-polyprenyl-1,4-benzoquinol methylase: RD110_21295.
- Coproporphyrin III => Fe-coproporphyrin III. Fe-coproporphyrin III + 2 H+ <=> Coproporphyrin III + Fe2+ (R11329, EC 4.99.1.9). Catalysed by protoporphyrin/coproporphyrin ferrochelatase: RD110_09905.
- D-Glucose 1-phosphate => UDP-glucose. UTP + D-Glucose 1-phosphate <=> Diphosphate + UDP-glucose (R00289, EC 2.7.7.9). Catalysed by UTP--glucose-1-phosphate uridylyltransferase: RD110_07510.
- UDP-glucose => UDP-glucuronate. UDP-glucose + H2O + 2 NAD+ <=> UDP-glucuronate + 2 NADH + 2 H+ (R00286, EC 1.1.1.22). Catalysed by UDPglucose 6-dehydrogenase: RD110_10050.
- L-Gulonate => L-Gulono-1,4-lactone. L-Gulono-1,4-lactone + H2O <=> L-Gulonate (R02933, EC 3.1.1.17). Catalysed by gluconolactonase: RD110_01595, RD110_07710, RD110_13800, RD110_22610.
- 3-Aminopropanal => beta-Alanine. 3-Aminopropanal + NAD+ + H2O <=> beta-Alanine + NADH + H+ (R00904, EC 1.2.1.3). Catalysed by aldehyde dehydrogenase (NAD+): RD110_04675, RD110_13070, RD110_24395.
- 8-Amino-7-(carboxyamino)nonanoate => Dethiobiotin. 8-Amino-7-(carboxyamino)nonanoate + ATP <=> Dethiobiotin + ADP + Orthophosphate (R12934, EC 6.3.3.3). Catalysed by dethiobiotin synthetase: RD110_23175.
- Chorismate => 4-Amino-4-deoxychorismate. Chorismate + L-Glutamine <=> 4-Amino-4-deoxychorismate + L-Glutamate (R01716, EC 2.6.1.85). Catalysed by para-aminobenzoate synthetase / 4-amino-4-deoxychorismate lyase: RD110_05370.
- 4-Amino-4-deoxychorismate => 4-Aminobenzoate. 4-Amino-4-deoxychorismate <=> 4-Aminobenzoate + Pyruvate (R05553, EC 4.1.3.38). Catalysed by para-aminobenzoate synthetase / 4-amino-4-deoxychorismate lyase: RD110_05370.
- Phylloquinone => Phylloquinol. Phylloquinone + NADH + H+ <=> Phylloquinol + NAD+ (R03816, EC 1.6.5.2). Catalysed by NAD(P)H dehydrogenase (quinone): RD110_12680.
- Heme => Heme O. Heme + H2O + trans,trans-Farnesyl diphosphate <=> Heme O + Diphosphate (R07411, EC 2.5.1.141). Catalysed by heme o synthase: RD110_23445.
- Heme O => Heme A. Heme O + H2O + 2 Acceptor <=> Heme A + 2 Reduced acceptor (R07412, EC 1.17.99.9). Catalysed by heme a synthase: RD110_23450.
- GTP => 7,8-Dihydroneopterin 3'-triphosphate. GTP + H2O <=> 7,8-Dihydroneopterin 3'-triphosphate + Formate (R00424, EC 3.5.4.16). Catalysed by GTP cyclohydrolase IA: RD110_08280.
- 7,8-Dihydroneopterin 3'-triphosphate => 6-Pyruvoyltetrahydropterin. 7,8-Dihydroneopterin 3'-triphosphate <=> 6-Pyruvoyltetrahydropterin + Triphosphate (R04286, EC 4.2.3.12). Catalysed by 6-pyruvoyltetrahydropterin/6-carboxytetrahydropterin synthase: RD110_00115.
- 4-Methyl-5-(2-phosphooxyethyl)thiazole + 4-Amino-5-hydroxymethyl-2-methylpyrimidine diphosphate => Thiamin monophosphate. 4-Amino-5-hydroxymethyl-2-methylpyrimidine diphosphate + 4-Methyl-5-(2-phosphooxyethyl)thiazole <=> Diphosphate + Thiamin monophosphate (R03223, EC 2.5.1.3). Catalysed by thiamine-phosphate pyrophosphorylase: RD110_15960.
- Menaquinone => Menaquinol. Menaquinone + H+ + NADH <=> Menaquinol + NAD+ (R02964, EC 1.6.5.2). Catalysed by NAD(P)H dehydrogenase (quinone): RD110_12680.
- NAD+ => NADP+. ATP + NAD+ <=> ADP + NADP+ (R00104, EC 2.7.1.23). Catalysed by NAD+ kinase: RD110_20800.
- Dihydrofolate <=> Folate. Dihydrofolate + NAD+ <=> Folate + NADH + H+ (R02235, EC 1.5.1.3). Catalysed by dihydrofolate reductase: RD110_09450.
- Folate => Tetrahydrofolate. Tetrahydrofolate + 2 NAD+ <=> Folate + 2 NADH + 2 H+ (R00937, EC 1.5.1.3). Catalysed by dihydrofolate reductase: RD110_09450.
- Tetrahydrofolate <=> THF-L-glutamate. ATP + Tetrahydrofolate + L-Glutamate <=> ADP + Orthophosphate + THF-L-glutamate (R00942, EC 6.3.2.17). Catalysed by dihydrofolate synthase / folylpolyglutamate synthase: RD110_09265.
- Folate => Tetrahydrofolate. Tetrahydrofolate + 2 NADP+ <=> Folate + 2 NADPH + 2 H+ (R00940, EC 1.5.1.3). Catalysed by dihydrofolate reductase: RD110_09450.
- Dihydrofolate <=> Folate. Dihydrofolate + NADP+ <=> Folate + NADPH + H+ (R02236, EC 1.5.1.3). Catalysed by dihydrofolate reductase: RD110_09450.
- UDP-glucuronate <=> UDP-D-galacturonate (R01385, EC 5.1.3.6). Catalysed by UDP-glucuronate 4-epimerase: RD110_21680.
- 4-Amino-5-hydroxymethyl-2-methylpyrimidine => 4-Amino-2-methyl-5-(phosphooxymethyl)pyrimidine. ATP + 4-Amino-5-hydroxymethyl-2-methylpyrimidine <=> ADP + 4-Amino-2-methyl-5-(phosphooxymethyl)pyrimidine (R03471, EC 2.7.1.49). Catalysed by hydroxymethylpyrimidine/phosphomethylpyrimidine kinase: RD110_05935, RD110_15940.
- Enzyme N6-(dihydrolipoyl)lysine <=> Enzyme N6-(lipoyl)lysine. Enzyme N6-(dihydrolipoyl)lysine + NAD+ <=> Enzyme N6-(lipoyl)lysine + NADH + H+ (R07618, EC 1.8.1.4). Catalysed by dihydrolipoyl dehydrogenase: RD110_08970, RD110_16160.
- L-Methionine => S-Adenosyl-L-methionine. Orthophosphate + Diphosphate + S-Adenosyl-L-methionine <=> ATP + L-Methionine + H2O (R00177, EC 2.5.1.6). Catalysed by S-adenosylmethionine synthetase: RD110_20765.
- Nicotinamide => Nicotinate. Nicotinamide + H2O <=> Nicotinate + Ammonia (R01268, EC 3.5.1.19). Catalysed by nicotinamidase/pyrazinamidase: RD110_24185.
- Nicotinate => Nicotinate D-ribonucleotide. Nicotinate D-ribonucleotide + Diphosphate + ADP + Orthophosphate <=> Nicotinate + 5-Phospho-alpha-D-ribose 1-diphosphate + ATP + H2O + H+ (R01724, EC 6.3.4.21). Catalysed by nicotinate phosphoribosyltransferase: RD110_16325.
- Cob(I)alamin => Cobamide coenzyme. ATP + Cob(I)alamin <=> Triphosphate + Cobamide coenzyme (R01492, EC 2.5.1.17). Catalysed by cob(I)alamin adenosyltransferase: RD110_00580; cob(I)alamin adenosyltransferase: RD110_11255.
- 3-(4-Hydroxyphenyl)pyruvate => Homogentisate. 3-(4-Hydroxyphenyl)pyruvate + Oxygen <=> Homogentisate + CO2 (R02521, EC 1.13.11.27). Catalysed by 4-hydroxyphenylpyruvate dioxygenase: RD110_12150, RD110_24945.
- L-Cysteine => [Enzyme]-S-sulfanylcysteine. [Enzyme]-cysteine + L-Cysteine <=> [Enzyme]-S-sulfanylcysteine + L-Alanine (R07460, EC 2.8.1.7). Catalysed by cysteine desulfurase: RD110_18390.
- 7,8-Dihydrobiopterin => Tetrahydrobiopterin. Tetrahydrobiopterin + NADP+ <=> 7,8-Dihydrobiopterin + NADPH + H+ (R11765, EC 1.5.1.3). Catalysed by dihydrofolate reductase: RD110_09450.
- THF-polyglutamate <=> THF-polyglutamate. ATP + THF-polyglutamate(n) + L-Glutamate <=> ADP + Orthophosphate + THF-polyglutamate(n+1) (R04241, EC 6.3.2.17). Catalysed by dihydrofolate synthase / folylpolyglutamate synthase: RD110_09265.

## Modules complete in this genome
- Riboflavin biosynthesis, plants and bacteria, GTP => riboflavin/FMN/FAD (M00125)
- Tetrahydrofolate biosynthesis, GTP => THF (M00126)
- Adenine ribonucleotide biosynthesis, IMP => ADP,ATP (M00049)
- Pyrimidine ribonucleotide biosynthesis, UMP => UDP/UTP,CDP/CTP (M00052)
- NAD biosynthesis, aspartate => quinolinate => NAD (M00115)
- Glutathione biosynthesis, glutamate => glutathione (M00118)
- Coenzyme A biosynthesis, pantothenate => CoA (M00120)
- Heme biosynthesis, plants and bacteria, glutamate => heme (M00121)
- Cobalamin biosynthesis, cobyrinate a,c-diamide => cobalamin (M00122)
- Biotin biosynthesis, pimeloyl-ACP/CoA => biotin (M00123)
- Lipoic acid biosynthesis, plants and bacteria, octanoyl-ACP => dihydrolipoyl-E2/H (M00881)
- Molybdenum cofactor biosynthesis, GTP => molybdenum cofactor (M00880)
